Nucleotide Salvage Pathway in an organism or community that the file does not name
Subsystem of G2R10 (sirno/niche_expansion_data), a genome-scale metabolic model of an organism or community that the file does not name. It holds 128 reactions and 87 genes.
The model file names no subsystems; reactions are grouped by the subsystem or pathway that their identifiers have in BiGG, VMH, KEGG or MetaCyc, so a group may be only a fragment of its pathway.

1. 2',3'-cyclic-nucleotide phosphodiesterase (UMP) (periplasm), EC 3.1.4.16
   2',3'-Cyclic UMP + H2O => 3'-UMP + H+  (periplasm)
   Genes: SEED_fig_6666666_304743_peg_4030

2. 3'-nucleotidase (UMP) (periplasm), EC 3.1.3.6
   3'-UMP + H2O => Phosphate + Uridine  (periplasm)
   Genes: SEED_fig_6666666_304743_peg_4030

3. 2',3'-cyclic-nucleotide phosphodiesterase (CMP) (periplasm), EC 3.1.4.16
   2',3'-Cyclic CMP + H2O => 3'-cmp + H+  (periplasm)
   Genes: SEED_fig_6666666_304743_peg_4030

4. 3'-nucleotidase (CMP) (periplasm), EC 3.1.3.6
   3'-cmp + H2O => Cytidine + Phosphate  (periplasm)
   Genes: SEED_fig_6666666_304743_peg_4030

5. 2',3'-cyclic-nucleotide phosphodiesterase (AMP) (periplasm), EC 3.1.4.16
   2',3'-Cyclic AMP + H2O => 3'-AMP + H+  (periplasm)
   Genes: SEED_fig_6666666_304743_peg_4030

6. 3'-nucleotidase (AMP) (periplasm), EC 3.1.3.6
   3'-AMP + H2O => Adenosine + Phosphate  (periplasm)
   Genes: SEED_fig_6666666_304743_peg_4030

7. 2',3'-cyclic-nucleotide phosphodiesterase (GMP) (periplasm), EC 3.1.4.16
   2',3'-Cyclic GMP + H2O => 3'-GMP + H+  (periplasm)
   Genes: SEED_fig_6666666_304743_peg_4030

8. 3'-nucleotidase (GMP) (periplasm), EC 3.1.3.6
   3'-GMP + H2O => Guanosine + Phosphate  (periplasm)
   Genes: SEED_fig_6666666_304743_peg_4030

9. Adenylate kinase, EC 2.7.4.3
   AMP + ATP <=> 2 ADP  (cytosol)
   Genes: SEED_fig_6666666_304743_peg_1591

10. Adentylate kinase (GTP), EC 2.7.4.4
   AMP + GTP <=> ADP + GDP  (cytosol)
   Genes: SEED_fig_6666666_304743_peg_1591

11. Adenylate cyclase, EC 4.6.1.1
   ATP => CAMP + Diphosphate  (cytosol)
   Genes: SEED_fig_6666666_304743_peg_2394 or SEED_fig_6666666_304743_peg_2484

12. 3',5'-cyclic-nucleotide phosphodiesterase, EC 3.1.4.53
   CAMP + H2O => AMP + H+  (cytosol)
   Genes: SEED_fig_6666666_304743_peg_2110 or SEED_fig_6666666_304743_peg_2246 or SEED_fig_6666666_304743_peg_3546 or SEED_fig_6666666_304743_peg_4501

13. Ap4A synthetase, EC 2.7.7
   2 ATP + H+ => P1,P4-Bis(5'-adenosyl) tetraphosphate + Diphosphate  (cytosol)
   Genes: SEED_fig_6666666_304743_peg_1259

14. Ap4A hydrolase, EC 3.6.1.41
   P1,P4-Bis(5'-adenosyl) tetraphosphate + H2O => 2 ADP + 2 H+  (cytosol)
   Genes: SEED_fig_6666666_304743_peg_2300

15. ATP amine hydrolysis (spontaneous), EC 3.5.4.18
   ATP + H+ + H2O => ITP + Ammonium  (cytosol)
   Genes: none (spontaneous)

16. Adentylate kinase (ITP)
   AMP + ITP <=> ADP + IDP  (cytosol)
   Genes: SEED_fig_6666666_304743_peg_1591

17. Nucleoside-triphosphatase (ITP), EC 3.6.1.5
   H2O + ITP => H+ + IDP + Phosphate  (cytosol)
   Genes: SEED_fig_6666666_304743_peg_1297 or SEED_fig_6666666_304743_peg_1375

18. Nucleoside triphosphate pyrophosphorylase (itp), EC 3.6.1.8
   H2O + ITP => H+ + IMP + Diphosphate  (cytosol)
   Genes: SEED_fig_6666666_304743_peg_3697

19. 5'-nucleotidase (IMP), EC 3.1.3.5
   H2O + IMP => Inosine + Phosphate  (cytosol)
   Genes: SEED_fig_6666666_304743_peg_3270 or SEED_fig_6666666_304743_peg_88

20. Insosine kinase, EC 2.7.1.73
   ATP + Inosine => ADP + H+ + IMP  (cytosol)
   Genes: SEED_fig_6666666_304743_peg_600

21. Purine-nucleoside phosphorylase (Inosine), EC 2.4.2.15
   Inosine + Phosphate <=> Hypoxanthine + Alpha-D-Ribose 1-phosphate  (cytosol)
   Genes: SEED_fig_6666666_304743_peg_3013 or SEED_fig_6666666_304743_peg_833

22. Hypoxanthine dehydrogenase, EC 1.17.1.4
   H2O + Hypoxanthine + NAD+ => H+ + NADH + Xanthine  (cytosol)
   Genes: SEED_fig_6666666_304743_peg_1101 and SEED_fig_6666666_304743_peg_1102

23. Purine-nucleoside phosphorylase (Xanthosine), EC 2.4.2.1
   Phosphate + Xanthosine <=> Alpha-D-Ribose 1-phosphate + Xanthine  (cytosol)
   Genes: SEED_fig_6666666_304743_peg_3013 or SEED_fig_6666666_304743_peg_833

24. Purine-nucleoside phosphorylase (Adenosine), EC 2.4.2.1
   Adenosine + Phosphate <=> Adenine + Alpha-D-Ribose 1-phosphate  (cytosol)
   Genes: SEED_fig_6666666_304743_peg_3013 or SEED_fig_6666666_304743_peg_833

25. Adenine phosphoribosyltransferase, EC 2.4.2.8
   Adenine + 5-Phospho-alpha-D-ribose 1-diphosphate => AMP + Diphosphate  (cytosol)
   Genes: SEED_fig_6666666_304743_peg_1866

26. Purine-nucleoside phosphorylase (Deoxyadenosine), EC 2.4.2.1
   Deoxyadenosine + Phosphate <=> 2-Deoxy-D-ribose 1-phosphate + Adenine  (cytosol)
   Genes: SEED_fig_6666666_304743_peg_3013 or SEED_fig_6666666_304743_peg_833

27. Deoxyuridine phosphorylase, EC 2.4.2.4
   Deoxyuridine + Phosphate <=> 2-Deoxy-D-ribose 1-phosphate + Uracil  (cytosol)
   Genes: SEED_fig_6666666_304743_peg_3013 or SEED_fig_6666666_304743_peg_3015

28. Purine-nucleoside phosphorylase (Deoxyguanosine), EC 2.4.2.4
   Deoxyguanosine + Phosphate <=> 2-Deoxy-D-ribose 1-phosphate + Guanine  (cytosol)
   Genes: SEED_fig_6666666_304743_peg_3013 or SEED_fig_6666666_304743_peg_833

29. Purine-nucleoside phosphorylase (Deoxyinosine), EC 2.4.2.4
   Deoxyinosine + Phosphate <=> 2-Deoxy-D-ribose 1-phosphate + Hypoxanthine  (cytosol)
   Genes: SEED_fig_6666666_304743_peg_3013 or SEED_fig_6666666_304743_peg_833

30. Thymidine phosphorylase, EC 2.4.2.4
   Phosphate + Thymidine <=> 2-Deoxy-D-ribose 1-phosphate + Thymine  (cytosol)
   Genes: SEED_fig_6666666_304743_peg_3015

31. Hypoxanthine phosphoribosyltransferase (Hypoxanthine), EC 2.4.2.8
   Hypoxanthine + 5-Phospho-alpha-D-ribose 1-diphosphate => IMP + Diphosphate  (cytosol)
   Genes: SEED_fig_6666666_304743_peg_2952 or SEED_fig_6666666_304743_peg_3091

32. Guanine deaminase, EC 3.5.4.3
   Guanine + H+ + H2O => Ammonium + Xanthine  (cytosol)
   Genes: SEED_fig_6666666_304743_peg_1099

33. Xanthine dehydrogenase, EC 1.17.1.4
   H2O + NAD+ + Xanthine => H+ + NADH + Urate  (cytosol)
   Genes: SEED_fig_6666666_304743_peg_1101 and SEED_fig_6666666_304743_peg_1102

34. Xanthine phosphoribosyltransferase, EC 2.4.2.8
   5-Phospho-alpha-D-ribose 1-diphosphate + Xanthine => Diphosphate + Xanthosine 5'-phosphate  (cytosol)
   Genes: SEED_fig_6666666_304743_peg_2952

35. 5'-nucleotidase (XMP), EC 3.1.3.5
   H2O + Xanthosine 5'-phosphate => Phosphate + Xanthosine  (cytosol)
   Genes: SEED_fig_6666666_304743_peg_3270 or SEED_fig_6666666_304743_peg_3508 or SEED_fig_6666666_304743_peg_88

36. Guanine phosphoribosyltransferase, EC 2.4.2.8
   Guanine + 5-Phospho-alpha-D-ribose 1-diphosphate => GMP + Diphosphate  (cytosol)
   Genes: SEED_fig_6666666_304743_peg_2952 or SEED_fig_6666666_304743_peg_3091

37. Guanylate kinase (GMP:ATP), EC 2.7.4.8
   ATP + GMP <=> ADP + GDP  (cytosol)
   Genes: SEED_fig_6666666_304743_peg_1467

38. 5'-nucleotidase (GMP), EC 3.1.3.5
   GMP + H2O => Guanosine + Phosphate  (cytosol)
   Genes: SEED_fig_6666666_304743_peg_3270 or SEED_fig_6666666_304743_peg_3508 or SEED_fig_6666666_304743_peg_88

39. Guanosine kinase, EC 2.7.1.73
   ATP + Guanosine => ADP + GMP + H+  (cytosol)
   Genes: SEED_fig_6666666_304743_peg_600

40. Purine-nucleoside phosphorylase (Guanosine), EC 2.4.2.15
   Guanosine + Phosphate <=> Guanine + Alpha-D-Ribose 1-phosphate  (cytosol)
   Genes: SEED_fig_6666666_304743_peg_3013 or SEED_fig_6666666_304743_peg_833

41. Pyrimidine-nucleoside phosphorylase (uracil), EC 2.4.2.3
   Phosphate + Uridine <=> Alpha-D-Ribose 1-phosphate + Uracil  (cytosol)
   Genes: SEED_fig_6666666_304743_peg_548

42. Uracil phosphoribosyltransferase, EC 2.4.2.9
   5-Phospho-alpha-D-ribose 1-diphosphate + Uracil => Diphosphate + UMP  (cytosol)
   Genes: SEED_fig_6666666_304743_peg_1650

43. 5'-nucleotidase (UMP), EC 3.1.3.5
   H2O + UMP => Phosphate + Uridine  (cytosol)
   Genes: SEED_fig_6666666_304743_peg_1922 or SEED_fig_6666666_304743_peg_3270 or SEED_fig_6666666_304743_peg_3508 or SEED_fig_6666666_304743_peg_4458 or SEED_fig_6666666_304743_peg_802 or SEED_fig_6666666_304743_peg_88

44. Uridine kinase (GTP:Uridine), EC 2.7.1.48
   GTP + Uridine => GDP + H+ + UMP  (cytosol)
   Genes: SEED_fig_6666666_304743_peg_350

45. UMP kinase, EC 2.7.4.4
   ATP + UMP <=> ADP + UDP  (cytosol)
   Genes: SEED_fig_6666666_304743_peg_1681 or SEED_fig_6666666_304743_peg_571

46. Cytosine deaminase, EC 3.5.4.1
   Cytosine + H+ + H2O => Ammonium + Uracil  (cytosol)
   Genes: SEED_fig_6666666_304743_peg_4601

47. Cytidylate kinase (CMP), EC 2.7.4.25
   ATP + CMP <=> ADP + CDP  (cytosol)
   Genes: SEED_fig_6666666_304743_peg_571

48. Nucleoside-diphosphate kinase (ATP:CDP), EC 2.7.4.6
   ATP + CDP <=> ADP + CTP  (cytosol)
   Genes: SEED_fig_6666666_304743_peg_1591 or SEED_fig_6666666_304743_peg_3242

49. Nucleoside-triphosphatase (CTP), EC 3.6.1.5
   CTP + H2O => CDP + H+ + Phosphate  (cytosol)
   Genes: SEED_fig_6666666_304743_peg_1375

50. Ribonucleoside-diphosphate reductase (CDP), EC 1.17.4.1
   CDP + Reduced thioredoxin => DCDP + H2O + Oxidized thioredoxin  (cytosol)
   Genes: SEED_fig_6666666_304743_peg_2662 or SEED_fig_6666666_304743_peg_3602 or SEED_fig_6666666_304743_peg_3796 or (SEED_fig_6666666_304743_peg_3893 and SEED_fig_6666666_304743_peg_3894) or (SEED_fig_6666666_304743_peg_3602 and SEED_fig_6666666_304743_peg_3893 and SEED_fig_6666666_304743_peg_3894) or (SEED_fig_6666666_304743_peg_3796 and SEED_fig_6666666_304743_peg_3893 and SEED_fig_6666666_304743_peg_3894)

51. Cytidylate kinase (dCMP), EC 2.7.4.25
   ATP + DCMP <=> ADP + DCDP  (cytosol)
   Genes: SEED_fig_6666666_304743_peg_571

52. Nucleoside-diphosphate kinase (ATP:dCDP), EC 2.7.4.6
   ATP + DCDP <=> ADP + DCTP  (cytosol)
   Genes: SEED_fig_6666666_304743_peg_1591 or SEED_fig_6666666_304743_peg_3242

53. Nucleoside triphosphate pyrophosphorylase (dctp), EC 3.6.1.65
   DCTP + H2O => DCMP + H+ + Diphosphate  (cytosol)
   Genes: SEED_fig_6666666_304743_peg_1920 or SEED_fig_6666666_304743_peg_3277 or SEED_fig_6666666_304743_peg_688

54. 5'-nucleotidase (dCMP), EC 3.1.3.89
   DCMP + H2O => Deoxycytidine + Phosphate  (cytosol)
   Genes: SEED_fig_6666666_304743_peg_3270 or SEED_fig_6666666_304743_peg_3508 or SEED_fig_6666666_304743_peg_3711 or SEED_fig_6666666_304743_peg_88

55. Deoxycytidine deaminase, EC 3.5.4.5
   Deoxycytidine + H+ + H2O => Deoxyuridine + Ammonium  (cytosol)
   Genes: SEED_fig_6666666_304743_peg_2051

56. Deoxyuridine kinase (ATP:Deoxyuridine), EC 2.7.1.21
   ATP + Deoxyuridine => ADP + DUMP + H+  (cytosol)
   Genes: SEED_fig_6666666_304743_peg_616

57. 5'-nucleotidase (dUMP), EC 3.1.3.89
   DUMP + H2O => Deoxyuridine + Phosphate  (cytosol)
   Genes: SEED_fig_6666666_304743_peg_1922 or SEED_fig_6666666_304743_peg_3270 or SEED_fig_6666666_304743_peg_3508 or SEED_fig_6666666_304743_peg_3711 or SEED_fig_6666666_304743_peg_4458 or SEED_fig_6666666_304743_peg_802 or SEED_fig_6666666_304743_peg_88

58. Thymidylate synthase, EC 2.1.1.45
   DUMP + 5,10-Methylenetetrahydrofolate => 7,8-Dihydrofolate + DTMP  (cytosol)
   Genes: SEED_fig_6666666_304743_peg_1269 or SEED_fig_6666666_304743_peg_533

59. DTMP kinase, EC 2.7.4.9
   ATP + DTMP <=> ADP + DTDP  (cytosol)
   Genes: SEED_fig_6666666_304743_peg_332

60. Nucleoside-diphosphate kinase (ATP:dTDP), EC 2.7.4.6
   ATP + DTDP <=> ADP + DTTP  (cytosol)
   Genes: SEED_fig_6666666_304743_peg_1591 or SEED_fig_6666666_304743_peg_3242

61. Nucleoside triphosphate pyrophosphorylase (dttp), EC 3.6.1.19
   DTTP + H2O => DTMP + H+ + Diphosphate  (cytosol)
   Genes: SEED_fig_6666666_304743_peg_3277

62. 5'-nucleotidase (dTMP), EC 3.1.3.89
   DTMP + H2O => Phosphate + Thymidine  (cytosol)
   Genes: SEED_fig_6666666_304743_peg_1922 or SEED_fig_6666666_304743_peg_3270 or SEED_fig_6666666_304743_peg_3508 or SEED_fig_6666666_304743_peg_3711 or SEED_fig_6666666_304743_peg_4458 or SEED_fig_6666666_304743_peg_802 or SEED_fig_6666666_304743_peg_88

63. Thymidine kinase (ATP:thymidine), EC 2.7.1.21
   ATP + Thymidine => ADP + DTMP + H+  (cytosol)
   Genes: SEED_fig_6666666_304743_peg_616

64. Uridylate kinase (dUMP), EC 2.7.4.9
   ATP + DUMP <=> ADP + DUDP  (cytosol)
   Genes: SEED_fig_6666666_304743_peg_1681

65. Nucleoside-diphosphate kinase (ATP:dUDP), EC 2.7.4.6
   ATP + DUDP <=> ADP + DUTP  (cytosol)
   Genes: SEED_fig_6666666_304743_peg_1591 or SEED_fig_6666666_304743_peg_3242

66. Ribonucleoside-diphosphate reductase (CDP) (glutaredoxin)
   CDP + Glutaredoxin (reduced) => DCDP + Glutaredoxin (oxidized) + H2O  (cytosol)
   Genes: SEED_fig_6666666_304743_peg_2657 or SEED_fig_6666666_304743_peg_395 or SEED_fig_6666666_304743_peg_4669 or SEED_fig_6666666_304743_peg_714

67. Nucleoside triphosphate pyrophosphorylase (ctp), EC 3.6.1.8
   CTP + H2O => CMP + H+ + Diphosphate  (cytosol)
   Genes: SEED_fig_6666666_304743_peg_1920 or SEED_fig_6666666_304743_peg_3277 or SEED_fig_6666666_304743_peg_688

68. Ribonucleoside triphosphate reductase  CTP, EC 1.17.4.2
   CTP + Reduced thioredoxin => DCTP + H2O + Oxidized thioredoxin  (cytosol)
   Genes: SEED_fig_6666666_304743_peg_2662 or SEED_fig_6666666_304743_peg_3595

69. Ribonucleoside-triphosphate reductase (CTP) (flavodoxin)
   CTP + Flavodoxin (reduced) - obsolete => DCTP + H2O + Flavodoxin (oxidized) - obsolete  (cytosol)
   Genes: (SEED_fig_6666666_304743_peg_1254 and SEED_fig_6666666_304743_peg_3595) or (SEED_fig_6666666_304743_peg_1579 and SEED_fig_6666666_304743_peg_3595) or (SEED_fig_6666666_304743_peg_1254 and SEED_fig_6666666_304743_peg_3594 and SEED_fig_6666666_304743_peg_3595) or (SEED_fig_6666666_304743_peg_1579 and SEED_fig_6666666_304743_peg_3594 and SEED_fig_6666666_304743_peg_3595) or (SEED_fig_6666666_304743_peg_1254 and SEED_fig_6666666_304743_peg_3122 and SEED_fig_6666666_304743_peg_3594 and SEED_fig_6666666_304743_peg_3595) or (SEED_fig_6666666_304743_peg_1579 and SEED_fig_6666666_304743_peg_3122 and SEED_fig_6666666_304743_peg_3594 and SEED_fig_6666666_304743_peg_3595)

70. Ribonucleoside-triphosphate reductase (CTP) (flavodoxin)
   CTP + 2 Flavodoxin reduced + 2 H+ => DCTP + 2 Flavodoxin semi oxidized + H2O  (cytosol)
   Genes: (SEED_fig_6666666_304743_peg_1254 and SEED_fig_6666666_304743_peg_3595) or (SEED_fig_6666666_304743_peg_1579 and SEED_fig_6666666_304743_peg_3595) or (SEED_fig_6666666_304743_peg_1254 and SEED_fig_6666666_304743_peg_3594 and SEED_fig_6666666_304743_peg_3595) or (SEED_fig_6666666_304743_peg_1579 and SEED_fig_6666666_304743_peg_3594 and SEED_fig_6666666_304743_peg_3595) or (SEED_fig_6666666_304743_peg_1254 and SEED_fig_6666666_304743_peg_3122 and SEED_fig_6666666_304743_peg_3594 and SEED_fig_6666666_304743_peg_3595) or (SEED_fig_6666666_304743_peg_1579 and SEED_fig_6666666_304743_peg_3122 and SEED_fig_6666666_304743_peg_3594 and SEED_fig_6666666_304743_peg_3595)

71. Diguanylate cyclase
   2 GTP => 2 Diphosphate + Cyclic diguanosine monophosphate  (cytosol)
   Genes: SEED_fig_6666666_304743_peg_1234 or SEED_fig_6666666_304743_peg_1341 or SEED_fig_6666666_304743_peg_1389 or SEED_fig_6666666_304743_peg_183 or SEED_fig_6666666_304743_peg_1948 or SEED_fig_6666666_304743_peg_1968 or SEED_fig_6666666_304743_peg_1987 or SEED_fig_6666666_304743_peg_2277 or SEED_fig_6666666_304743_peg_2385 or SEED_fig_6666666_304743_peg_25 or SEED_fig_6666666_304743_peg_2765 or SEED_fig_6666666_304743_peg_3025 or SEED_fig_6666666_304743_peg_3557 or SEED_fig_6666666_304743_peg_3581 or SEED_fig_6666666_304743_peg_3583 or SEED_fig_6666666_304743_peg_3938 or SEED_fig_6666666_304743_peg_4002 or SEED_fig_6666666_304743_peg_4630 or SEED_fig_6666666_304743_peg_785

72. GTP amine hydrolysis (spontaneous)
   GTP + H+ + H2O => Ammonium + XTP  (cytosol)
   Genes: none (spontaneous)

73. Nucleoside triphosphate pyrophosphorylase (xtp), EC 3.6.1.66
   H2O + XTP => H+ + Diphosphate + Xanthosine 5'-phosphate  (cytosol)
   Genes: SEED_fig_6666666_304743_peg_3697

74. Linear diguanylate phosphodiesterase
   H2O + 5-Phosphoguanylyl(3->5)guanosine => 2 GMP + H+  (cytosol)

75. Nucleoside-diphosphate kinase (ATP:GDP), EC 2.7.4.6
   ATP + GDP <=> ADP + GTP  (cytosol)
   Genes: SEED_fig_6666666_304743_peg_1591 or SEED_fig_6666666_304743_peg_3242

76. Nucleoside-diphosphate kinase (ATP:UDP), EC 2.7.4.6
   ATP + UDP <=> ADP + UTP  (cytosol)
   Genes: SEED_fig_6666666_304743_peg_1591 or SEED_fig_6666666_304743_peg_3242

77. Nucleoside triphosphate pyrophosphorylase (utp), EC 3.6.1.8
   H2O + UTP => H+ + Diphosphate + UMP  (cytosol)
   Genes: SEED_fig_6666666_304743_peg_3277

78. Ribonucleoside triphosphate reductase  UTP, EC 1.17.4.2
   Reduced thioredoxin + UTP => DUTP + H2O + Oxidized thioredoxin  (cytosol)
   Genes: SEED_fig_6666666_304743_peg_2662 or SEED_fig_6666666_304743_peg_3595

79. Ribonucleoside-triphosphate reductase (UTP) (flavodoxin)
   UTP + Flavodoxin (reduced) - obsolete => DUTP + H2O + Flavodoxin (oxidized) - obsolete  (cytosol)
   Genes: (SEED_fig_6666666_304743_peg_1254 and SEED_fig_6666666_304743_peg_3595) or (SEED_fig_6666666_304743_peg_1579 and SEED_fig_6666666_304743_peg_3595) or (SEED_fig_6666666_304743_peg_1254 and SEED_fig_6666666_304743_peg_3594 and SEED_fig_6666666_304743_peg_3595) or (SEED_fig_6666666_304743_peg_1579 and SEED_fig_6666666_304743_peg_3594 and SEED_fig_6666666_304743_peg_3595) or (SEED_fig_6666666_304743_peg_1254 and SEED_fig_6666666_304743_peg_3122 and SEED_fig_6666666_304743_peg_3594 and SEED_fig_6666666_304743_peg_3595) or (SEED_fig_6666666_304743_peg_1579 and SEED_fig_6666666_304743_peg_3122 and SEED_fig_6666666_304743_peg_3594 and SEED_fig_6666666_304743_peg_3595)

80. Ribonucleoside-triphosphate reductase (UTP) (flavodoxin)
   2 Flavodoxin reduced + 2 H+ + UTP => DUTP + 2 Flavodoxin semi oxidized + H2O  (cytosol)
   Genes: (SEED_fig_6666666_304743_peg_1254 and SEED_fig_6666666_304743_peg_3595) or (SEED_fig_6666666_304743_peg_1579 and SEED_fig_6666666_304743_peg_3595) or (SEED_fig_6666666_304743_peg_1254 and SEED_fig_6666666_304743_peg_3594 and SEED_fig_6666666_304743_peg_3595) or (SEED_fig_6666666_304743_peg_1579 and SEED_fig_6666666_304743_peg_3594 and SEED_fig_6666666_304743_peg_3595) or (SEED_fig_6666666_304743_peg_1254 and SEED_fig_6666666_304743_peg_3122 and SEED_fig_6666666_304743_peg_3594 and SEED_fig_6666666_304743_peg_3595) or (SEED_fig_6666666_304743_peg_1579 and SEED_fig_6666666_304743_peg_3122 and SEED_fig_6666666_304743_peg_3594 and SEED_fig_6666666_304743_peg_3595)

81. Nicotinate-nucleotide adenylyltransferase, EC 2.7.7.18
   ATP + H+ + Nicotinate D-ribonucleotide <=> Deamino-NAD+ + Diphosphate  (cytosol)
   Genes: SEED_fig_6666666_304743_peg_2622

82. 5'-nucleotidase (XMP), EC 3.1.3.5
   H2O + Xanthosine 5'-phosphate => Phosphate + Xanthosine  (periplasm)
   Genes: SEED_fig_6666666_304743_peg_88

83. 5'-nucleotidase (IMP), EC 3.1.3.5
   H2O + IMP => Inosine + Phosphate  (periplasm)
   Genes: SEED_fig_6666666_304743_peg_88

84. 5'-nucleotidase (dIMP) (periplasm)
   DIMP + H2O => Deoxyinosine + Phosphate  (periplasm)
   Genes: SEED_fig_6666666_304743_peg_88

85. 5'-nucleotidase (dUMP), EC 3.1.3.89
   DUMP + H2O => Deoxyuridine + Phosphate  (periplasm)
   Genes: SEED_fig_6666666_304743_peg_88

86. 5'-nucleotidase (UMP), EC 3.1.3.5
   H2O + UMP => Phosphate + Uridine  (periplasm)
   Genes: SEED_fig_6666666_304743_peg_88

87. 5'-nucleotidase (dCMP), EC 3.1.3.89
   DCMP + H2O => Deoxycytidine + Phosphate  (periplasm)
   Genes: SEED_fig_6666666_304743_peg_88

88. 5'-nucleotidase (CMP), EC 3.1.3.91
   CMP + H2O => Cytidine + Phosphate  (cytosol)
   Genes: SEED_fig_6666666_304743_peg_3270 or SEED_fig_6666666_304743_peg_3508 or SEED_fig_6666666_304743_peg_88

89. Cytidine deaminase, EC 3.5.4.5
   Cytidine + H+ + H2O => Ammonium + Uridine  (cytosol)
   Genes: SEED_fig_6666666_304743_peg_2051

90. Cytidine kinase (GTP), EC 2.7.1.48
   Cytidine + GTP => CMP + GDP + H+  (cytosol)
   Genes: SEED_fig_6666666_304743_peg_350

91. 5'-nucleotidase (CMP), EC 3.1.3.91
   CMP + H2O => Cytidine + Phosphate  (periplasm)
   Genes: SEED_fig_6666666_304743_peg_88

92. 5'-nucleotidase (dTMP), EC 3.1.3.89
   DTMP + H2O => Phosphate + Thymidine  (periplasm)
   Genes: SEED_fig_6666666_304743_peg_88

93. 5'-nucleotidase (dAMP), EC 3.1.3.89
   DAMP + H2O => Deoxyadenosine + Phosphate  (periplasm)
   Genes: SEED_fig_6666666_304743_peg_88

94. 5'-nucleotidase (AMP), EC 3.1.3.5
   AMP + H2O => Adenosine + Phosphate  (cytosol)
   Genes: SEED_fig_6666666_304743_peg_3270 or SEED_fig_6666666_304743_peg_3508 or SEED_fig_6666666_304743_peg_88

95. Adenosine deaminase, EC 3.5.4.4
   Adenosine + H+ + H2O => Inosine + Ammonium  (cytosol)
   Genes: SEED_fig_6666666_304743_peg_1804 or SEED_fig_6666666_304743_peg_2097

96. Adenosine kinase, EC 2.7.1.74
   Adenosine + ATP => ADP + AMP + H+  (cytosol)
   Genes: SEED_fig_6666666_304743_peg_1591

97. 5'-nucleotidase (AMP), EC 3.1.3.5
   AMP + H2O => Adenosine + Phosphate  (periplasm)
   Genes: SEED_fig_6666666_304743_peg_88

98. 5'-nucleotidase (dGMP), EC 3.1.3.89
   DGMP + H2O => Deoxyguanosine + Phosphate  (periplasm)
   Genes: SEED_fig_6666666_304743_peg_88

99. 5'-nucleotidase (GMP), EC 3.1.3.5
   GMP + H2O => Guanosine + Phosphate  (periplasm)
   Genes: SEED_fig_6666666_304743_peg_88

100. Nucleoside-triphosphatase (GTP), EC 3.6.5.6
   GTP + H2O => GDP + H+ + Phosphate  (cytosol)
   Genes: SEED_fig_6666666_304743_peg_1375

101. Nucleoside triphosphate pyrophosphorylase (gtp), EC 3.6.1.8
   GTP + H2O => GMP + H+ + Diphosphate  (cytosol)
   Genes: SEED_fig_6666666_304743_peg_3277 or SEED_fig_6666666_304743_peg_4007

102. Nucleoside triphosphate pyrophosphorylase (atp), EC 3.6.1.8
   ATP + H2O => AMP + H+ + Diphosphate  (cytosol)
   Genes: SEED_fig_6666666_304743_peg_3277

103. Nucleoside triphosphate tripolyhydrolase
   GTP + H2O => Guanosine + Inorganic triphosphate  (cytosol)
   Genes: SEED_fig_6666666_304743_peg_3712

104. Ribonucleoside-diphosphate reductase (ADP), EC 1.17.4.1
   ADP + Reduced thioredoxin => DADP + H2O + Oxidized thioredoxin  (cytosol)
   Genes: SEED_fig_6666666_304743_peg_2662 or SEED_fig_6666666_304743_peg_3602 or SEED_fig_6666666_304743_peg_3796 or (SEED_fig_6666666_304743_peg_3893 and SEED_fig_6666666_304743_peg_3894) or (SEED_fig_6666666_304743_peg_3602 and SEED_fig_6666666_304743_peg_3893 and SEED_fig_6666666_304743_peg_3894) or (SEED_fig_6666666_304743_peg_3796 and SEED_fig_6666666_304743_peg_3893 and SEED_fig_6666666_304743_peg_3894)

105. Deoxyadenylate kinase, EC 2.7.4.3
   ATP + DAMP <=> ADP + DADP  (cytosol)
   Genes: SEED_fig_6666666_304743_peg_1591 or SEED_fig_6666666_304743_peg_2260

106. Nucleoside-diphosphate kinase (ATP:dADP), EC 2.7.4.6
   ATP + DADP <=> ADP + DATP  (cytosol)
   Genes: SEED_fig_6666666_304743_peg_1591 or SEED_fig_6666666_304743_peg_3242

107. DATP amine hydrolysis (spontaneous)
   DATP + H+ + H2O => DITP + Ammonium  (cytosol)
   Genes: none (spontaneous)

108. Nucleoside triphosphate pyrophosphorylase (ditp), EC 3.6.1.66
   DITP + H2O => DIMP + H+ + Diphosphate  (cytosol)
   Genes: SEED_fig_6666666_304743_peg_3697

109. 5'-nucleotidase (dIMP)
   DIMP + H2O => Deoxyinosine + Phosphate  (cytosol)
   Genes: SEED_fig_6666666_304743_peg_3270 or SEED_fig_6666666_304743_peg_3711

110. Nucleoside triphosphate pyrophosphorylase (datp), EC 3.6.1.19
   DATP + H2O => DAMP + H+ + Diphosphate  (cytosol)
   Genes: SEED_fig_6666666_304743_peg_1903 or SEED_fig_6666666_304743_peg_3277 or SEED_fig_6666666_304743_peg_4639

111. 5'-nucleotidase (dAMP), EC 3.1.3.89
   DAMP + H2O => Deoxyadenosine + Phosphate  (cytosol)
   Genes: SEED_fig_6666666_304743_peg_3270 or SEED_fig_6666666_304743_peg_3508 or SEED_fig_6666666_304743_peg_3711 or SEED_fig_6666666_304743_peg_88

112. Deoxyadenosine deaminase, EC 3.5.4.4
   Deoxyadenosine + H+ + H2O => Deoxyinosine + Ammonium  (cytosol)
   Genes: SEED_fig_6666666_304743_peg_1804 or SEED_fig_6666666_304743_peg_2097

113. Ribonucleoside-diphosphate reductase (ADP) (glutaredoxin)
   ADP + Glutaredoxin (reduced) => DADP + Glutaredoxin (oxidized) + H2O  (cytosol)
   Genes: SEED_fig_6666666_304743_peg_2657 or SEED_fig_6666666_304743_peg_395 or SEED_fig_6666666_304743_peg_4669 or SEED_fig_6666666_304743_peg_714

114. Ribonucleoside-diphosphate reductase (GDP), EC 1.17.4.1
   GDP + Reduced thioredoxin => DGDP + H2O + Oxidized thioredoxin  (cytosol)
   Genes: SEED_fig_6666666_304743_peg_2662 or SEED_fig_6666666_304743_peg_3602 or SEED_fig_6666666_304743_peg_3796 or (SEED_fig_6666666_304743_peg_3893 and SEED_fig_6666666_304743_peg_3894) or (SEED_fig_6666666_304743_peg_3602 and SEED_fig_6666666_304743_peg_3893 and SEED_fig_6666666_304743_peg_3894) or (SEED_fig_6666666_304743_peg_3796 and SEED_fig_6666666_304743_peg_3893 and SEED_fig_6666666_304743_peg_3894)

115. Deoxyguanylate kinase (dGMP:ATP), EC 2.7.4.8
   ATP + DGMP <=> ADP + DGDP  (cytosol)
   Genes: SEED_fig_6666666_304743_peg_1467

116. Nucleoside-diphosphate kinase (ATP:dGDP), EC 2.7.4.6
   ATP + DGDP <=> ADP + DGTP  (cytosol)
   Genes: SEED_fig_6666666_304743_peg_1591 or SEED_fig_6666666_304743_peg_3242

117. Nucleoside triphosphate pyrophosphorylase (dgtp), EC 3.6.1.19
   DGTP + H2O => DGMP + H+ + Diphosphate  (cytosol)
   Genes: SEED_fig_6666666_304743_peg_3277 or SEED_fig_6666666_304743_peg_4007

118. 5'-nucleotidase (dGMP), EC 3.1.3.89
   DGMP + H2O => Deoxyguanosine + Phosphate  (cytosol)
   Genes: SEED_fig_6666666_304743_peg_3270 or SEED_fig_6666666_304743_peg_3508 or SEED_fig_6666666_304743_peg_3711 or SEED_fig_6666666_304743_peg_88

119. Nucleoside triphosphate tripolyhydrolase, EC 3.1.5.1
   DGTP + H2O => Deoxyguanosine + Inorganic triphosphate  (cytosol)
   Genes: SEED_fig_6666666_304743_peg_3712

120. Ribonucleoside-diphosphate reductase (GDP) (glutaredoxin)
   GDP + Glutaredoxin (reduced) => DGDP + Glutaredoxin (oxidized) + H2O  (cytosol)
   Genes: SEED_fig_6666666_304743_peg_2657 or SEED_fig_6666666_304743_peg_395 or SEED_fig_6666666_304743_peg_4669 or SEED_fig_6666666_304743_peg_714

121. Ribonucleoside-diphosphate reductase (UDP), EC 1.17.4.1
   Reduced thioredoxin + UDP => DUDP + H2O + Oxidized thioredoxin  (cytosol)
   Genes: SEED_fig_6666666_304743_peg_2662 or SEED_fig_6666666_304743_peg_3602 or SEED_fig_6666666_304743_peg_3796 or (SEED_fig_6666666_304743_peg_3893 and SEED_fig_6666666_304743_peg_3894) or (SEED_fig_6666666_304743_peg_3602 and SEED_fig_6666666_304743_peg_3893 and SEED_fig_6666666_304743_peg_3894) or (SEED_fig_6666666_304743_peg_3796 and SEED_fig_6666666_304743_peg_3893 and SEED_fig_6666666_304743_peg_3894)

122. Ribonucleoside-diphosphate reductase (UDP) (glutaredoxin)
   Glutaredoxin (reduced) + UDP => DUDP + Glutaredoxin (oxidized) + H2O  (cytosol)
   Genes: SEED_fig_6666666_304743_peg_2657 or SEED_fig_6666666_304743_peg_395 or SEED_fig_6666666_304743_peg_4669 or SEED_fig_6666666_304743_peg_714

123. Ribonucleoside triphosphate reductase  ATP, EC 1.17.4.2
   ATP + Reduced thioredoxin => DATP + H2O + Oxidized thioredoxin  (cytosol)
   Genes: SEED_fig_6666666_304743_peg_2662 or SEED_fig_6666666_304743_peg_3595

124. Ribonucleoside-triphosphate reductase (ATP) (flavodoxin)
   ATP + Flavodoxin (reduced) - obsolete => DATP + H2O + Flavodoxin (oxidized) - obsolete  (cytosol)
   Genes: (SEED_fig_6666666_304743_peg_1254 and SEED_fig_6666666_304743_peg_3595) or (SEED_fig_6666666_304743_peg_1579 and SEED_fig_6666666_304743_peg_3595) or (SEED_fig_6666666_304743_peg_1254 and SEED_fig_6666666_304743_peg_3594 and SEED_fig_6666666_304743_peg_3595) or (SEED_fig_6666666_304743_peg_1579 and SEED_fig_6666666_304743_peg_3594 and SEED_fig_6666666_304743_peg_3595) or (SEED_fig_6666666_304743_peg_1254 and SEED_fig_6666666_304743_peg_3122 and SEED_fig_6666666_304743_peg_3594 and SEED_fig_6666666_304743_peg_3595) or (SEED_fig_6666666_304743_peg_1579 and SEED_fig_6666666_304743_peg_3122 and SEED_fig_6666666_304743_peg_3594 and SEED_fig_6666666_304743_peg_3595)

125. Ribonucleoside-triphosphate reductase (ATP) (flavodoxin)
   ATP + 2 Flavodoxin reduced + 2 H+ => DATP + 2 Flavodoxin semi oxidized + H2O  (cytosol)
   Genes: (SEED_fig_6666666_304743_peg_1254 and SEED_fig_6666666_304743_peg_3595) or (SEED_fig_6666666_304743_peg_1579 and SEED_fig_6666666_304743_peg_3595) or (SEED_fig_6666666_304743_peg_1254 and SEED_fig_6666666_304743_peg_3594 and SEED_fig_6666666_304743_peg_3595) or (SEED_fig_6666666_304743_peg_1579 and SEED_fig_6666666_304743_peg_3594 and SEED_fig_6666666_304743_peg_3595) or (SEED_fig_6666666_304743_peg_1254 and SEED_fig_6666666_304743_peg_3122 and SEED_fig_6666666_304743_peg_3594 and SEED_fig_6666666_304743_peg_3595) or (SEED_fig_6666666_304743_peg_1579 and SEED_fig_6666666_304743_peg_3122 and SEED_fig_6666666_304743_peg_3594 and SEED_fig_6666666_304743_peg_3595)

126. Ribonucleoside triphosphate reductase  GTP, EC 1.17.4.2
   GTP + Reduced thioredoxin => DGTP + H2O + Oxidized thioredoxin  (cytosol)
   Genes: SEED_fig_6666666_304743_peg_2662 or SEED_fig_6666666_304743_peg_3595

127. Ribonucleoside-triphosphate reductase (GTP) (flavodoxin)
   GTP + Flavodoxin (reduced) - obsolete => DGTP + H2O + Flavodoxin (oxidized) - obsolete  (cytosol)
   Genes: (SEED_fig_6666666_304743_peg_1254 and SEED_fig_6666666_304743_peg_3595) or (SEED_fig_6666666_304743_peg_1579 and SEED_fig_6666666_304743_peg_3595) or (SEED_fig_6666666_304743_peg_1254 and SEED_fig_6666666_304743_peg_3594 and SEED_fig_6666666_304743_peg_3595) or (SEED_fig_6666666_304743_peg_1579 and SEED_fig_6666666_304743_peg_3594 and SEED_fig_6666666_304743_peg_3595) or (SEED_fig_6666666_304743_peg_1254 and SEED_fig_6666666_304743_peg_3122 and SEED_fig_6666666_304743_peg_3594 and SEED_fig_6666666_304743_peg_3595) or (SEED_fig_6666666_304743_peg_1579 and SEED_fig_6666666_304743_peg_3122 and SEED_fig_6666666_304743_peg_3594 and SEED_fig_6666666_304743_peg_3595)

128. Ribonucleoside-triphosphate reductase (GTP) (flavodoxin)
   2 Flavodoxin reduced + GTP + 2 H+ => DGTP + 2 Flavodoxin semi oxidized + H2O  (cytosol)
   Genes: (SEED_fig_6666666_304743_peg_1254 and SEED_fig_6666666_304743_peg_3595) or (SEED_fig_6666666_304743_peg_1579 and SEED_fig_6666666_304743_peg_3595) or (SEED_fig_6666666_304743_peg_1254 and SEED_fig_6666666_304743_peg_3594 and SEED_fig_6666666_304743_peg_3595) or (SEED_fig_6666666_304743_peg_1579 and SEED_fig_6666666_304743_peg_3594 and SEED_fig_6666666_304743_peg_3595) or (SEED_fig_6666666_304743_peg_1254 and SEED_fig_6666666_304743_peg_3122 and SEED_fig_6666666_304743_peg_3594 and SEED_fig_6666666_304743_peg_3595) or (SEED_fig_6666666_304743_peg_1579 and SEED_fig_6666666_304743_peg_3122 and SEED_fig_6666666_304743_peg_3594 and SEED_fig_6666666_304743_peg_3595)

Genes: SEED_fig_6666666_304743_peg_4030, SEED_fig_6666666_304743_peg_1804, SEED_fig_6666666_304743_peg_2097, SEED_fig_6666666_304743_peg_1591, SEED_fig_6666666_304743_peg_2394, SEED_fig_6666666_304743_peg_2484, SEED_fig_6666666_304743_peg_1866, SEED_fig_6666666_304743_peg_2300, SEED_fig_6666666_304743_peg_1259, SEED_fig_6666666_304743_peg_4601, SEED_fig_6666666_304743_peg_2051, SEED_fig_6666666_304743_peg_350, SEED_fig_6666666_304743_peg_571, SEED_fig_6666666_304743_peg_2260, SEED_fig_6666666_304743_peg_1467, SEED_fig_6666666_304743_peg_1234, SEED_fig_6666666_304743_peg_1341, SEED_fig_6666666_304743_peg_1389, SEED_fig_6666666_304743_peg_183, SEED_fig_6666666_304743_peg_1948, SEED_fig_6666666_304743_peg_1968, SEED_fig_6666666_304743_peg_1987, SEED_fig_6666666_304743_peg_2277, SEED_fig_6666666_304743_peg_2385, SEED_fig_6666666_304743_peg_25, SEED_fig_6666666_304743_peg_2765, SEED_fig_6666666_304743_peg_3025, SEED_fig_6666666_304743_peg_3557, SEED_fig_6666666_304743_peg_3581, SEED_fig_6666666_304743_peg_3583, SEED_fig_6666666_304743_peg_3938, SEED_fig_6666666_304743_peg_4002, SEED_fig_6666666_304743_peg_4630, SEED_fig_6666666_304743_peg_785, SEED_fig_6666666_304743_peg_332, SEED_fig_6666666_304743_peg_616, SEED_fig_6666666_304743_peg_3013, SEED_fig_6666666_304743_peg_3015, SEED_fig_6666666_304743_peg_600, SEED_fig_6666666_304743_peg_1099, SEED_fig_6666666_304743_peg_2952, SEED_fig_6666666_304743_peg_3091, SEED_fig_6666666_304743_peg_1101, SEED_fig_6666666_304743_peg_1102, SEED_fig_6666666_304743_peg_3242, SEED_fig_6666666_304743_peg_2622, SEED_fig_6666666_304743_peg_1922, SEED_fig_6666666_304743_peg_3270, SEED_fig_6666666_304743_peg_3508, SEED_fig_6666666_304743_peg_3711, SEED_fig_6666666_304743_peg_4458, SEED_fig_6666666_304743_peg_802, SEED_fig_6666666_304743_peg_88, SEED_fig_6666666_304743_peg_1297, SEED_fig_6666666_304743_peg_1375, SEED_fig_6666666_304743_peg_3277, SEED_fig_6666666_304743_peg_4007, SEED_fig_6666666_304743_peg_3697, SEED_fig_6666666_304743_peg_1920, SEED_fig_6666666_304743_peg_688, SEED_fig_6666666_304743_peg_1903, SEED_fig_6666666_304743_peg_4639, SEED_fig_6666666_304743_peg_3712, SEED_fig_6666666_304743_peg_2110, SEED_fig_6666666_304743_peg_2246, SEED_fig_6666666_304743_peg_3546, SEED_fig_6666666_304743_peg_4501, SEED_fig_6666666_304743_peg_833, SEED_fig_6666666_304743_peg_548, SEED_fig_6666666_304743_peg_2662, SEED_fig_6666666_304743_peg_3602, SEED_fig_6666666_304743_peg_3796, SEED_fig_6666666_304743_peg_3893, SEED_fig_6666666_304743_peg_3894, SEED_fig_6666666_304743_peg_2657, SEED_fig_6666666_304743_peg_395, SEED_fig_6666666_304743_peg_4669, SEED_fig_6666666_304743_peg_714, SEED_fig_6666666_304743_peg_3595, SEED_fig_6666666_304743_peg_1254, SEED_fig_6666666_304743_peg_1579, SEED_fig_6666666_304743_peg_3594, SEED_fig_6666666_304743_peg_3122, SEED_fig_6666666_304743_peg_1269, SEED_fig_6666666_304743_peg_533, SEED_fig_6666666_304743_peg_1681, SEED_fig_6666666_304743_peg_1650